One subsystem of Path2Models BMID000000141262, a genome-scale metabolic model of Zymomonas mobilis subsp. mobilis (strain ATCC 31821 / ZM4 / CP4): 1 reaction and 1 gene.
The model assigns no subsystems; reactions are grouped by the KEGG pathway of their KEGG reaction, so a group may be only a fragment of its pathway. Arrows are two-way because the pipeline did not curate directions.

1. 4-carboxymethylbut-3-en-4-olide enol-lactonohydrolase, EC 3.1.1.24
   H2O + 5-oxo-4,5-dihydro-2-furylacetate ⇌ H(+) + 3-oxoadipate  (intracellular)
   Genes: ZMO0053

Subsystem: Benzoate degradation